Protein export - Burkholderia cepacia GG4
KEGG pathway bct03060
Organism: Burkholderia cepacia GG4 (Prokaryotes > Bacteria > Betaproteobacteria > Burkholderia)
The steps and any description are KEGG's general ones. This genome's genes are matched to them by orthology.
Class: Genetic Information Processing > Folding, sorting and degradation

[Genes]
  GEM_3153: preprotein translocase, SecY subunit [K03076]
  GEM_3187: Preprotein translocase subunit SecE [K03073]
  GEM_1160: preprotein translocase, SecG subunit [K03075]
  GEM_2807: protein-export membrane protein SecD [K03072]
  GEM_2808: SecD/SecF/SecDF export membrane protein [K03074]
  GEM_2806: YajC protein [K03210]
  GEM_0266: 60 kDa inner membrane insertion protein [K03217]
  GEM_2950: preprotein translocase subunit SecA [K03070; EC 7.4.2.8]
  GEM_0585: preprotein translocase subunit SecB [K03071]
  GEM_2929: signal recognition particle subunit FFH/SRP54 (srp54) [K03106; EC 3.6.5.4]
  GEM_0630: signal recognition particle-docking protein FtsY [K03110]
  GEM_3086: twin arginine translocase protein A [K03116]
  GEM_3085: twin-arginine translocation protein, TatB subunit [K03117]
  GEM_3084: Sec-independent protein translocase, TatC subunit [K03118]
  GEM_2386: signal peptidase I [K03100; EC 3.4.21.89]
  GEM_0917: lipoprotein signal peptidase [K03101; EC 3.4.23.36]
